Metabolic pathways - Aquimarina sp. BL5 (part 7 of 7)
KEGG pathway aqb01100
Organism: Aquimarina sp. BL5 (Prokaryotes > Bacteria > Bacteroidota > Aquimarina)
Genes are placed on KEGG's reference pathway by orthology. The organism may not use every step.

Further reactions
Molybdoenzyme molybdenum cofactor <=> Guanylyl molybdenum cofactor. Molybdoenzyme molybdenum cofactor + GTP <=> Guanylyl molybdenum cofactor + Diphosphate (R11581, EC 2.7.7.77). Catalysed by molybdenum cofactor guanylyltransferase: D1818_23175.
Molybdoenzyme molybdenum cofactor <=> Cytidylyl molybdenum cofactor. Molybdoenzyme molybdenum cofactor + CTP <=> Cytidylyl molybdenum cofactor + Diphosphate (R11582, EC 2.7.7.76). Catalysed by molybdenum cofactor cytidylyltransferase: D1818_00320.
5-Oxoproline <=> L-Glutamate. ATP + 5-Oxoproline + 2 H2O <=> ADP + Orthophosphate + L-Glutamate (R00251, EC 3.5.2.9). Catalysed by 5-oxoprolinase (ATP-hydrolysing) subunit A: pxpA (D1818_23355); 5-oxoprolinase (ATP-hydrolysing) subunit C: D1818_23365.
Propanoate <=> Propanoyl-CoA. ATP + Propanoate + CoA <=> AMP + Diphosphate + Propanoyl-CoA (R00925, EC 6.2.1.1). Catalysed by acetyl-CoA synthetase: acs.
Propanoate <=> Propanoyl phosphate. ATP + Propanoate <=> ADP + Propanoyl phosphate (R01353, EC 2.7.2.1). Catalysed by acetate kinase: D1818_23695.
D-Tagatose 6-phosphate <=> D-Tagatose 1,6-bisphosphate. D-Tagatose 6-phosphate + ATP <=> D-Tagatose 1,6-bisphosphate + ADP (R03236, EC 2.7.1.11). Catalysed by 6-phosphofructokinase 1: pfkA.
D-Tagatose 6-phosphate <=> D-Tagatose 1,6-bisphosphate. CTP + D-Tagatose 6-phosphate <=> CDP + D-Tagatose 1,6-bisphosphate (R03237, EC 2.7.1.11). Catalysed by 6-phosphofructokinase 1: pfkA.
D-Tagatose 6-phosphate <=> D-Tagatose 1,6-bisphosphate. UTP + D-Tagatose 6-phosphate <=> UDP + D-Tagatose 1,6-bisphosphate (R03238, EC 2.7.1.11). Catalysed by 6-phosphofructokinase 1: pfkA.
D-Tagatose 6-phosphate <=> D-Tagatose 1,6-bisphosphate. ITP + D-Tagatose 6-phosphate <=> IDP + D-Tagatose 1,6-bisphosphate (R03239, EC 2.7.1.11). Catalysed by 6-phosphofructokinase 1: pfkA.
4-Aminobutyraldehyde <=> 4-Aminobutanoate. 4-Aminobutyraldehyde + NADP+ + H2O <=> 4-Aminobutanoate + NADPH + H+ (R01986, EC 1.2.1.3). Catalysed by aldehyde dehydrogenase (NAD+): D1818_08930.
4-Aminobutyraldehyde <=> 4-Aminobutanoate. 4-Aminobutyraldehyde + NAD+ + H2O <=> 4-Aminobutanoate + NADH + H+ (R02549, EC 1.2.1.3). Catalysed by aldehyde dehydrogenase (NAD+): D1818_08930.
Putrescine <=> N-Acetylputrescine. Acetyl-CoA + Putrescine <=> CoA + N-Acetylputrescine (R01154, EC 2.3.1.57). Catalysed by diamine N-acetyltransferase: D1818_04575.
Creatinine <=> N-Methylhydantoin. Creatinine + H2O <=> N-Methylhydantoin + Ammonia (R02922, EC 3.5.4.21). Catalysed by cytosine/creatinine deaminase: D1818_22220.
L-Glutamate 5-semialdehyde <=> L-Glutamate. L-Glutamate 5-semialdehyde + NAD+ + H2O <=> L-Glutamate + NADH + H+ (R00245, EC 1.2.1.88). Catalysed by 1-pyrroline-5-carboxylate dehydrogenase: pruA.
3'-Phosphoadenylyl sulfate <=> Adenylyl sulfate. 3'-Phosphoadenylyl sulfate + H2O <=> Adenylyl sulfate + Orthophosphate (R00508, EC 3.1.3.7). Catalysed by bifunctional oligoribonuclease and PAP phosphatase NrnA: D1818_22605.
2-Dehydro-3-deoxy-L-galactonate <=> (4S)-4,6-Dihydroxy-2,5-dioxohexanoate. 2-Dehydro-3-deoxy-L-galactonate + NAD+ <=> (4S)-4,6-Dihydroxy-2,5-dioxohexanoate + NADH + H+ (R11035, EC 1.1.1.389). Catalysed by 2-dehydro-3-deoxy-L-galactonate 5-dehydrogenase: D1818_05105.
Lactose <=> alpha-D-Glucose + D-Galactose. Lactose + H2O <=> alpha-D-Glucose + D-Galactose (R01678, EC 3.2.1.23). Catalysed by beta-galactosidase: D1818_04935, D1818_05030, D1818_05045, D1818_05080, D1818_12345, D1818_22825, D1818_23740.
Raffinose <=> Sucrose. Raffinose + H2O <=> D-Galactose + Sucrose (R01103, EC 3.2.1.22). Catalysed by alpha-galactosidase: D1818_17355.
Melibiose <=> D-Glucose. Melibiose + H2O <=> D-Galactose + D-Glucose (R01101, EC 3.2.1.22). Catalysed by alpha-galactosidase: D1818_17355.
D-Gal alpha 1->6D-Gal alpha 1->6D-Glucose <=> D-Galactose. D-Gal alpha 1->6D-Gal alpha 1->6D-Glucose + H2O <=> D-Galactose + Melibiose (R05549, EC 3.2.1.22). Catalysed by alpha-galactosidase: D1818_17355.
Raffinose <=> Stachyose. Stachyose + H2O <=> Raffinose + D-Galactose (R03634, EC 3.2.1.22). Catalysed by alpha-galactosidase: D1818_17355.
sn-Glycerol 3-phosphate <=> Glycerone phosphate. sn-Glycerol 3-phosphate + NAD+ <=> Glycerone phosphate + NADH + H+ (R00842, EC 1.1.1.94). Catalysed by glycerol-3-phosphate dehydrogenase (NAD(P)+): D1818_13980.
sn-Glycerol 3-phosphate <=> Glycerone phosphate. sn-Glycerol 3-phosphate + NADP+ <=> Glycerone phosphate + NADPH + H+ (R00844, EC 1.1.1.94). Catalysed by glycerol-3-phosphate dehydrogenase (NAD(P)+): D1818_13980.
sn-Glycerol 3-phosphate <=> Glycerol. ATP + Glycerol <=> ADP + sn-Glycerol 3-phosphate (R00847, EC 2.7.1.30). Catalysed by glycerol kinase: glpK (D1818_17350).
1-Organyl-2-lyso-sn-glycero-3-phosphocholine <=> 1-Radyl-2-acyl-sn-glycero-3-phosphocholine. 1-Radyl-2-acyl-sn-glycero-3-phosphocholine + H2O <=> 1-Organyl-2-lyso-sn-glycero-3-phosphocholine + Carboxylate (R07387, EC 3.1.1.4). Catalysed by phospholipase A1/A2: D1818_02450.
N-Acetyl-D-glucosamine 6-phosphate <=> N-Acetylmuramic acid 6-phosphate. (R)-Lactate + N-Acetyl-D-glucosamine 6-phosphate <=> N-Acetylmuramic acid 6-phosphate + H2O (R08555, EC 4.2.1.126). Catalysed by N-acetylmuramic acid 6-phosphate etherase: murQ (D1818_04655).
1-Aminocyclopropane-1-carboxylate <=> 2-Oxobutanoate. 1-Aminocyclopropane-1-carboxylate + H2O <=> 2-Oxobutanoate + Ammonia (R00997, EC 3.5.99.7). Catalysed by 1-aminocyclopropane-1-carboxylate deaminase: D1818_18700.
Lactosylceramide <=> Globotriaosylceramide. H2O + Globotriaosylceramide <=> D-Galactose + Lactosylceramide (R05961, EC 3.2.1.22). Catalysed by alpha-galactosidase: D1818_17355.
5-Dehydro-4-deoxy-D-glucuronate <=> (4S)-4,6-Dihydroxy-2,5-dioxohexanoate (R04383, EC 5.3.1.17). Catalysed by 4-deoxy-L-threo-5-hexosulose-uronate ketol-isomerase: D1818_03345, D1818_12380.
4-Deoxy-L-threo-hex-4-enopyranuronate <=> 5-Dehydro-4-deoxy-D-glucuronate (R13196, EC 4.2.99.25). Catalysed by unsaturated pyranuronate lyase: D1818_06350.
Cardiolipin <=> Phosphatidylglycerol. 2 Phosphatidylglycerol <=> Cardiolipin + Glycerol (R07390, EC 2.7.8.-). Catalysed by cardiolipin synthase A/B: cls (D1818_09850), cls (D1818_20275).
D-Glucose 6-phosphate <=> D-Fructose 6-phosphate (R00771, EC 5.3.1.9). Catalysed by glucose-6-phosphate isomerase: D1818_15485.
Lactosylceramide <=> Glucosylceramide. Lactosylceramide + H2O <=> Glucosylceramide + D-Galactose (R03355, EC 3.2.1.23). Catalysed by beta-galactosidase: D1818_04935, D1818_05030, D1818_05045, D1818_05080, D1818_12345, D1818_22825, D1818_23740.
Glutathione <=> Cys-Gly. Glutathione + H2O <=> Cys-Gly + L-Glutamate (R00494, EC 3.4.19.13). Catalysed by gamma-glutamyltranspeptidase / glutathione hydrolase: ggt (D1818_23900).
Cys-Gly <=> Glycine + L-Cysteine. Cys-Gly + H2O <=> L-Cysteine + Glycine (R00899, EC 3.4.11.2, 3.4.13.-). Catalysed by aminopeptidase N: D1818_05430; dipeptidase D: D1818_22590.
Glutathione <=> (5-L-Glutamyl)-L-amino acid. Glutathione + L-Amino acid <=> Cys-Gly + (5-L-Glutamyl)-L-amino acid (R01262, EC 2.3.2.2). Catalysed by gamma-glutamyltranspeptidase / glutathione hydrolase: ggt.
R-S-Glutathione <=> R-S-Cysteinylglycine. R-S-Glutathione + H2O <=> R-S-Cysteinylglycine + L-Glutamate (R03916, EC 2.3.2.2). Catalysed by gamma-glutamyltranspeptidase / glutathione hydrolase: ggt.
R-S-Cysteinylglycine <=> S-Substituted L-cysteine. R-S-Cysteinylglycine + H2O <=> S-Substituted L-cysteine + Glycine (R04951, EC 3.4.11.2, 3.4.13.-). Catalysed by aminopeptidase N: D1818_05430; dipeptidase D: D1818_22590.
Glutathione disulfide <=> Glutathione. Hydrogen peroxide + 2 Glutathione <=> Glutathione disulfide + 2 H2O (R00274, EC 1.11.1.9). Catalysed by glutathione peroxidase: D1818_09930.
L-Fucono-1,5-lactone <=> L-Fuconate. L-Fucono-1,5-lactone + H2O <=> L-Fuconate (R10689, EC 3.1.1.120). Catalysed by L-fucono-1,5-lactonase: D1818_05205.
Peptide <=> L-Proline. Peptide + H2O <=> L-Proline + Peptide (R00135, EC 3.4.11.5). Catalysed by proline iminopeptidase: D1818_06865.
4-Hydroxy-2-oxoglutarate <=> Glyoxylate. 4-Hydroxy-2-oxoglutarate <=> Pyruvate + Glyoxylate (R00470, EC 4.1.3.42). Catalysed by 2-dehydro-3-deoxyphosphogluconate aldolase / (4S)-4-hydroxy-2-oxoglutarate aldolase: D1818_05185, D1818_06370, D1818_12400.
L-Asparagine <=> L-Aspartate. L-Asparagine + H2O <=> L-Aspartate + Ammonia (R00485, EC 3.5.1.1). Catalysed by L-asparaginase: D1818_11880.
Nitrile <=> Ammonia. Nitrile + 2 H2O <=> Carboxylate + Ammonia (R00540, EC 3.5.5.1). Catalysed by nitrilase: D1818_16920.
L-Asparagine <=> L-Aspartate. ATP + L-Aspartate + L-Glutamine + H2O <=> AMP + Diphosphate + L-Asparagine + L-Glutamate (R00578, EC 6.3.5.4). Catalysed by asparagine synthase (glutamine-hydrolysing): D1818_08875.
ITP <=> IMP. ITP + H2O <=> IMP + Diphosphate (R00720, EC 3.6.1.66). Catalysed by XTP/dITP diphosphohydrolase: D1818_24630.
ITP <=> IDP. ATP + IDP <=> ADP + ITP (R00722, EC 2.7.4.6). Catalysed by nucleoside-diphosphate kinase: D1818_22610.
Dolichyl phosphate D-mannose <=> GDP-mannose + Dolichyl phosphate. GDP-mannose + Dolichyl phosphate <=> GDP + Dolichyl phosphate D-mannose (R01009, EC 2.4.1.83). Catalysed by dolichol-phosphate mannosyltransferase: D1818_16255.
O-Acetyl-L-homoserine <=> L-Homocysteine. O-Acetyl-L-homoserine + Hydrogen sulfide <=> L-Homocysteine + Acetate (R01287, EC 2.5.1.49). Catalysed by O-acetylhomoserine (thiol)-lyase: D1818_10480.
2-Oxosuccinamate <=> Oxaloacetate. 2-Oxosuccinamate + H2O <=> Oxaloacetate + Ammonia (R00348, EC 3.5.1.3). Catalysed by omega-amidase: D1818_15620.
Acyl-[acyl-carrier protein] <=> trans-2,3-Dehydroacyl-[acyl-carrier protein]. Acyl-[acyl-carrier protein] + NADP+ <=> trans-2,3-Dehydroacyl-[acyl-carrier protein] + NADPH + H+ (R01404, EC 1.3.1.10). Catalysed by enoyl-[acyl-carrier protein] reductase I: D1818_04435.
5-Methylcytosine <=> Thymine. 5-Methylcytosine + H2O <=> Thymine + Ammonia (R01411, EC 3.5.4.1). Catalysed by cytosine/creatinine deaminase: D1818_22220.
1,4-beta-D-Xylan <=> D-Xylose. D-Xylose + 1,4-beta-D-Xylan <=> 1,4-beta-D-Xylan + H2O (R01433, EC 3.2.1.37). Catalysed by xylan 1,4-beta-xylosidase: D1818_05020.
D-Xylose <=> D-Xylulose (R01432, EC 5.3.1.5). Catalysed by xylose isomerase: xylA.
Cob(I)alamin <=> Cobamide coenzyme. ATP + Cob(I)alamin <=> Triphosphate + Cobamide coenzyme (R01492, EC 2.5.1.17). Catalysed by cob(I)alamin adenosyltransferase: D1818_17285, D1818_21605.
Deoxycytidine <=> dCMP. dCMP + H2O <=> Deoxycytidine + Orthophosphate (R01664, EC 3.1.3.5). Catalysed by 5'-nucleotidase: D1818_10045; 5'/3'-nucleotidase: surE.
Deoxycytidine <=> dCMP. ATP + Deoxycytidine <=> ADP + dCMP (R01666, EC 2.7.1.74). Catalysed by deoxyadenosine/deoxycytidine kinase: D1818_10550.
Pyridoxal <=> Pyridoxamine. Pyridoxamine + H2O + Oxygen <=> Pyridoxal + Ammonia + Hydrogen peroxide (R01710, EC 1.4.3.5). Catalysed by pyridoxamine 5'-phosphate oxidase: pdxH, D1818_21945.
Pyridoxal <=> Pyridoxine. Pyridoxine + Oxygen <=> Pyridoxal + Hydrogen peroxide (R01711, EC 1.4.3.5). Catalysed by pyridoxamine 5'-phosphate oxidase: pdxH, D1818_21945.
(R)-S-Lactoylglutathione <=> (R)-Lactate. (R)-S-Lactoylglutathione + H2O <=> Glutathione + (R)-Lactate (R01736, EC 3.1.2.6). Catalysed by hydroxyacylglutathione hydrolase: D1818_09830.
O-Acetyl-L-homoserine <=> L-Homocysteine. O-Acetyl-L-homoserine + Thiosulfate + Thioredoxin + H+ <=> L-Homocysteine + Sulfite + Thioredoxin disulfide + Acetate (R02026). Catalysed by O-acetylhomoserine (thiol)-lyase: D1818_10480.
Imidazole-4-acetaldehyde <=> Imidazole-4-acetate. Imidazole-4-acetaldehyde + NAD+ + H2O <=> Imidazole-4-acetate + NADH + H+ (R04065, EC 1.2.1.3). Catalysed by aldehyde dehydrogenase (NAD+): D1818_08930.
Mannitol <=> D-Mannitol 1-phosphate. D-Mannitol 1-phosphate + H2O <=> Mannitol + Orthophosphate (R02167, EC 3.1.3.22). Catalysed by mannitol-1-/sugar-/sorbitol-6-/2-deoxyglucose-6-phosphatase: D1818_22140.
(S)-Lactaldehyde <=> Methylglyoxal. (S)-Lactaldehyde + NADP+ <=> Methylglyoxal + NADPH + H+ (R02260, EC 1.1.1.283). Catalysed by methylglyoxal/glyoxal reductase: D1818_08950.
Arachidonate <=> Phosphatidylcholine. Phosphatidylcholine + H2O <=> 1-Acyl-sn-glycero-3-phosphocholine + Arachidonate (R01317, EC 3.1.1.4). Catalysed by phospholipase A1/A2: D1818_02450.
Nicotinamide-beta-riboside <=> Nicotinamide. Nicotinamide-beta-riboside + Orthophosphate <=> Nicotinamide + alpha-D-Ribose 1-phosphate (R02294, EC 2.4.2.1). Catalysed by purine-nucleoside phosphorylase: D1818_17100; purine-nucleoside phosphorylase: deoD.
Nicotinamide-beta-riboside <=> Nicotinamide D-ribonucleotide. Nicotinamide D-ribonucleotide + H2O <=> Nicotinamide-beta-riboside + Orthophosphate (R02323, EC 3.1.3.5). Catalysed by 5'-nucleotidase: D1818_10045; 5'/3'-nucleotidase: surE.
Nicotinamide D-ribonucleotide <=> NAD+. ATP + Nicotinamide D-ribonucleotide <=> Diphosphate + NAD+ (R00137, EC 2.7.7.18). Catalysed by nicotinate-nucleotide adenylyltransferase: D1818_13895.
Nicotinamide D-ribonucleotide <=> Nicotinamide. Nicotinamide D-ribonucleotide + Diphosphate <=> Nicotinamide + 5-Phospho-alpha-D-ribose 1-diphosphate (R01271, EC 2.4.2.12). Catalysed by nicotinamide phosphoribosyltransferase: D1818_22375.
Deoxycytidine <=> Deoxyuridine. Deoxycytidine + H2O <=> Deoxyuridine + Ammonia (R02485, EC 3.5.4.5). Catalysed by cytidine deaminase: D1818_19000.
Deoxyuridine <=> dUMP. ATP + Deoxyuridine <=> ADP + dUMP (R02099, EC 2.7.1.21). Catalysed by thymidine kinase: D1818_15260.
Deoxyuridine <=> dUMP. dUMP + H2O <=> Deoxyuridine + Orthophosphate (R02102, EC 3.1.3.5). Catalysed by 5'-nucleotidase: D1818_10045; 5'/3'-nucleotidase: surE.
Deoxyuridine <=> Uracil. Deoxyuridine + Orthophosphate <=> Uracil + 2-Deoxy-D-ribose 1-phosphate (R02484, EC 2.4.2.3, 2.4.2.1). Catalysed by uridine phosphorylase: D1818_03000; purine-nucleoside phosphorylase: D1818_17100; purine-nucleoside phosphorylase: deoD.
(R)-S-Lactoylglutathione <=> Methylglyoxal. (R)-S-Lactoylglutathione <=> Glutathione + Methylglyoxal (R02530, EC 4.4.1.5). Catalysed by lactoylglutathione lyase: D1818_04255.
beta-D-Fructose 6-phosphate <=> alpha-D-Glucose 6-phosphate. alpha-D-Glucose 6-phosphate <=> beta-D-Fructose 6-phosphate (R02740, EC 5.3.1.9). Catalysed by glucose-6-phosphate isomerase: D1818_15485.
2-Deoxy-D-ribose 5-phosphate <=> D-Glyceraldehyde 3-phosphate. 2-Deoxy-D-ribose 5-phosphate <=> D-Glyceraldehyde 3-phosphate + Acetaldehyde (R01066, EC 4.1.2.4). Catalysed by deoxyribose-phosphate aldolase: deoC (D1818_09590).
3-Oxoacyl-[acyl-carrier protein] <=> (3R)-3-Hydroxyacyl-[acyl-carrier protein]. (3R)-3-Hydroxyacyl-[acyl-carrier protein] + NADP+ <=> 3-Oxoacyl-[acyl-carrier protein] + NADPH + H+ (R02767, EC 1.1.1.100). Catalysed by 3-oxoacyl-[acyl-carrier protein] reductase: D1818_00415, fabG.
(3R)-3-Hydroxyacyl-[acyl-carrier protein] <=> trans-2,3-Dehydroacyl-[acyl-carrier protein]. (3R)-3-Hydroxyacyl-[acyl-carrier protein] <=> trans-2,3-Dehydroacyl-[acyl-carrier protein] + H2O (R10208, EC 4.2.1.59). Catalysed by 3-hydroxyacyl-[acyl-carrier-protein] dehydratase: D1818_02025, D1818_24845; UDP-3-O-[3-hydroxymyristoyl] N-acetylglucosamine deacetylase / 3-hydroxyacyl-[acyl-carrier-protein] dehydratase: D1818_03095.
UDP-N-acetylmuramoyl-L-alanine <=> UDP-N-acetylmuramoyl-L-alanyl-D-glutamate. ATP + UDP-N-acetylmuramoyl-L-alanine + D-Glutamate <=> ADP + Orthophosphate + UDP-N-acetylmuramoyl-L-alanyl-D-glutamate (R02783, EC 6.3.2.9). Catalysed by UDP-N-acetylmuramoylalanine--D-glutamate ligase: murD (D1818_10170).
UDP-N-acetylmuramoyl-L-alanyl-gamma-D-glutamyl-L-lysine <=> UDPMurNAc(oyl-L-Ala-D-gamma-Glu-L-Lys-D-Ala-D-Ala). ATP + UDP-N-acetylmuramoyl-L-alanyl-gamma-D-glutamyl-L-lysine + D-Alanyl-D-alanine <=> ADP + Orthophosphate + UDPMurNAc(oyl-L-Ala-D-gamma-Glu-L-Lys-D-Ala-D-Ala) (R04573, EC 6.3.2.10). Catalysed by UDP-N-acetylmuramoyl-tripeptide--D-alanyl-D-alanine ligase: D1818_18980.
UDPMurNAc(oyl-L-Ala-D-gamma-Glu-L-Lys-D-Ala-D-Ala) <=> MurAc(oyl-L-Ala-D-gamma-Glu-L-Lys-D-Ala-D-Ala)-diphospho-undecaprenol. UDPMurNAc(oyl-L-Ala-D-gamma-Glu-L-Lys-D-Ala-D-Ala) + di-trans,poly-cis-Undecaprenyl phosphate <=> UMP + MurAc(oyl-L-Ala-D-gamma-Glu-L-Lys-D-Ala-D-Ala)-diphospho-undecaprenol (R05629, EC 2.7.8.13). Catalysed by phospho-N-acetylmuramoyl-pentapeptide-transferase: D1818_10175.
MurAc(oyl-L-Ala-D-gamma-Glu-L-Lys-D-Ala-D-Ala)-diphospho-undecaprenol <=> Undecaprenyl-diphospho-N-acetylmuramoyl-(N-acetylglucosamine)-L-alanyl-gamma-D-glutamyl-L-lysyl-D-alanyl-D-alanine. MurAc(oyl-L-Ala-D-gamma-Glu-L-Lys-D-Ala-D-Ala)-diphospho-undecaprenol + UDP-N-acetyl-alpha-D-glucosamine <=> Undecaprenyl-diphospho-N-acetylmuramoyl-(N-acetylglucosamine)-L-alanyl-gamma-D-glutamyl-L-lysyl-D-alanyl-D-alanine + UDP (R05662, EC 2.4.1.227). Catalysed by UDP-N-acetylglucosamine--N-acetylmuramyl-(pentapeptide) pyrophosphoryl-undecaprenol N-acetylglucosamine transferase: murG.
XTP <=> Xanthosine 5'-phosphate. XTP + H2O <=> Xanthosine 5'-phosphate + Diphosphate (R02720, EC 3.6.1.66). Catalysed by XTP/dITP diphosphohydrolase: D1818_24630.
Pantetheine <=> Pantetheine 4'-phosphate. ATP + Pantetheine <=> ADP + Pantetheine 4'-phosphate (R02971, EC 2.7.1.33). Catalysed by type III pantothenate kinase: D1818_17305.
UDP-N-acetylmuramoyl-L-alanine <=> UDP-N-acetylmuramate. ATP + UDP-N-acetylmuramate + L-Alanine <=> ADP + Orthophosphate + UDP-N-acetylmuramoyl-L-alanine (R03193, EC 6.3.2.8). Catalysed by UDP-N-acetylmuramate--alanine ligase: D1818_10155.
4-Trimethylammoniobutanal <=> 4-Trimethylammoniobutanoate. 4-Trimethylammoniobutanal + NAD+ + H2O <=> 4-Trimethylammoniobutanoate + NADH + H+ (R03283, EC 1.2.1.3). Catalysed by aldehyde dehydrogenase (NAD+): D1818_08930.
3'-AMP <=> Adenosine. 3'-AMP + H2O <=> Adenosine + Orthophosphate (R01562, EC 3.1.3.6). Catalysed by 5'/3'-nucleotidase: surE.
3'-UMP <=> Uridine. 3'-UMP + H2O <=> Uridine + Orthophosphate (R01877, EC 3.1.3.6). Catalysed by 5'/3'-nucleotidase: surE.
Carbamate <=> Carbamoyl phosphate. ATP + Carbamate <=> ADP + Carbamoyl phosphate (R01395, EC 6.3.5.5). Catalysed by carbamoyl-phosphate synthase large subunit: D1818_06480; carbamoyl-phosphate synthase small subunit: D1818_20010.
D-Allose 6-phosphate <=> D-Allulose 6-phosphate (R09030, EC 5.3.1.6). Catalysed by ribose 5-phosphate isomerase B: rpiB.
L-Selenocysteine <=> L-Alanine + Hydrogen selenide. L-Selenocysteine + Reduced acceptor <=> Hydrogen selenide + L-Alanine + Acceptor (R03599, EC 4.4.1.16). Catalysed by cysteine desulfurase / selenocysteine lyase: D1818_14755.
Linoleate <=> Phosphatidylcholine. Phosphatidylcholine + H2O <=> 1-Acyl-sn-glycero-3-phosphocholine + Linoleate (R07064, EC 3.1.1.4). Catalysed by phospholipase A1/A2: D1818_02450.
Glutaminyl-tRNA <=> L-Glutamine. ATP + L-Glutamine + tRNA(Gln) <=> AMP + Diphosphate + Glutaminyl-tRNA (R03652, EC 6.1.1.18). Catalysed by glutaminyl-tRNA synthetase: D1818_14590.
5,6-Dihydroxyindole <=> Indole-5,6-quinone. 2 5,6-Dihydroxyindole + Oxygen <=> 2 Indole-5,6-quinone + 2 H2O (R04884, EC 1.14.18.1). Catalysed by tyrosinase: D1818_16450.
Phylloquinone <=> Phylloquinol. Phylloquinone + NADH + H+ <=> Phylloquinol + NAD+ (R03816, EC 1.6.5.2). Catalysed by NAD(P)H dehydrogenase (quinone): D1818_02380, D1818_06050.
3'-CMP <=> Cytidine. 3'-CMP + H2O <=> Cytidine + Orthophosphate (R02370, EC 3.1.3.6). Catalysed by 5'/3'-nucleotidase: surE.
alpha-D-Galactosyl-(1->4)-beta-D-galactosyl-(1->4)-beta-D-glucosyl-(1<->1)-ceramide <=> Lactosylceramide. alpha-D-Galactosyl-(1->4)-beta-D-galactosyl-(1->4)-beta-D-glucosyl-(1<->1)-ceramide + H2O <=> D-Galactose + Lactosylceramide (R03618, EC 3.2.1.22). Catalysed by alpha-galactosidase: D1818_17355.
2-Methylbut-2-enoyl-CoA <=> (S)-2-Methylbutanoyl-CoA. (S)-2-Methylbutanoyl-CoA + Acceptor <=> 2-Methylbut-2-enoyl-CoA + Reduced acceptor (R03172, EC 1.3.8.7). Catalysed by acyl-CoA dehydrogenase: D1818_00375.
Phenylpropanoate <=> cis-3-(Carboxy-ethyl)-3,5-cyclo-hexadiene-1,2-diol. Phenylpropanoate + Oxygen + NADH + H+ <=> cis-3-(Carboxy-ethyl)-3,5-cyclo-hexadiene-1,2-diol + NAD+ (R06782, EC 1.14.12.19). Catalysed by 3-phenylpropionate/trans-cinnamate dioxygenase ferredoxin reductase component: D1818_05255.
5-Hydroxyindoleacetaldehyde <=> 5-Hydroxyindoleacetate. 5-Hydroxyindoleacetaldehyde + NAD+ + H2O <=> 5-Hydroxyindoleacetate + H+ + NADH (R04903, EC 1.2.1.3). Catalysed by aldehyde dehydrogenase (NAD+): D1818_08930.
5-Hydroxykynurenamine <=> 5-Hydroxykynurenine. 5-Hydroxykynurenamine + CO2 <=> 5-Hydroxykynurenine (R04909, EC 4.1.1.28). Catalysed by aromatic-L-amino-acid/L-tryptophan decarboxylase: D1818_11220.
Se-Methyl-L-selenocysteine <=> Methaneselenol. Se-Methyl-L-selenocysteine + H2O <=> Pyruvate + Ammonia + Methaneselenol (R09366, EC 4.4.1.1). Catalysed by cystathionine gamma-lyase: D1818_13380.
L-Selenocystathionine <=> Selenohomocysteine. L-Selenocystathionine + H2O <=> Selenohomocysteine + Ammonia + Pyruvate (R04941, EC 4.4.1.13). Catalysed by cysteine-S-conjugate beta-lyase: D1818_24545.
Selenohomocysteine <=> L-Selenomethionine. Selenohomocysteine + 5-Methyltetrahydropteroyltri-L-glutamate <=> L-Selenomethionine + Tetrahydropteroyltri-L-glutamate (R09365, EC 2.1.1.13). Catalysed by 5-methyltetrahydrofolate--homocysteine methyltransferase: D1818_10395, D1818_10400.
L-Selenomethionine <=> Methaneselenol. L-Selenomethionine + H2O <=> Methaneselenol + Ammonia + 2-Oxobutanoate (R04770, EC 4.4.1.1, 4.4.1.11). Catalysed by cystathionine gamma-lyase: D1818_13380; methionine-gamma-lyase: D1818_04065.
L-Selenomethionine <=> Selenomethionyl-tRNA(Met). ATP + L-Selenomethionine + tRNA(Met) <=> AMP + Diphosphate + Selenomethionyl-tRNA(Met) (R04773, EC 6.1.1.10). Catalysed by methionyl-tRNA synthetase: D1818_12875.
Guanosine 3'-phosphate <=> Guanosine. Guanosine 3'-phosphate + H2O <=> Guanosine + Orthophosphate (R02148, EC 3.1.3.6). Catalysed by 5'/3'-nucleotidase: surE.
trans-3-Chloroacrylic acid <=> trans-3-Chloroallyl aldehyde. trans-3-Chloroallyl aldehyde + H2O <=> trans-3-Chloroacrylic acid + 2 H+ (R05237, EC 1.2.1.3). Catalysed by aldehyde dehydrogenase (NAD+): D1818_08930.
trans-3-Chloro-2-propene-1-ol <=> trans-1,3-Dichloropropene. trans-1,3-Dichloropropene + H2O <=> trans-3-Chloro-2-propene-1-ol + Hydrochloric acid (R05367, EC 3.8.1.5). Catalysed by haloalkane dehalogenase: D1818_10615.
cis-3-Chloroacrylic acid <=> cis-3-Chloroallyl aldehyde. cis-3-Chloroallyl aldehyde + H2O <=> cis-3-Chloroacrylic acid + 2 H+ (R05238, EC 1.2.1.3). Catalysed by aldehyde dehydrogenase (NAD+): D1818_08930.
cis-3-Chloro-2-propene-1-ol <=> cis-1,3-Dichloropropene. cis-1,3-Dichloropropene + H2O <=> cis-3-Chloro-2-propene-1-ol + Hydrochloric acid (R05368, EC 3.8.1.5). Catalysed by haloalkane dehalogenase: D1818_10615.
Chloroacetic acid <=> Chloroacetaldehyde. Chloroacetaldehyde + NAD+ + H2O <=> Chloroacetic acid + NADH + H+ (R05286, EC 1.2.1.3). Catalysed by aldehyde dehydrogenase (NAD+): D1818_08930.
2-Chloroethanol <=> 1,2-Dichloroethane. 1,2-Dichloroethane + H2O <=> 2-Chloroethanol + Hydrochloric acid (R05284, EC 3.8.1.5). Catalysed by haloalkane dehalogenase: D1818_10615.
L-Allothreonine <=> Glycine. L-Allothreonine <=> Glycine + Acetaldehyde (R06171, EC 4.1.2.48). Catalysed by threonine aldolase: D1818_03995.
1-(1-Alkenyl)-sn-glycero-3-phosphoethanolamine <=> O-1-Alk-1-enyl-2-acyl-sn-glycero-3-phosphoethanolamine. O-1-Alk-1-enyl-2-acyl-sn-glycero-3-phosphoethanolamine + H2O <=> 1-(1-Alkenyl)-sn-glycero-3-phosphoethanolamine + Carboxylate (R07379, EC 3.1.1.4). Catalysed by phospholipase A1/A2: D1818_02450.
9-cis-Retinol <=> 9-cis-Retinal. 9-cis-Retinol + NADP+ <=> 9-cis-Retinal + NADPH + H+ (R08383, EC 1.1.1.-). Catalysed by dehydrogenase/reductase SDR family member 4: D1818_00370.
Linamarin <=> Acetone cyanohydrin. Linamarin + H2O <=> Acetone cyanohydrin + beta-D-Glucose (R10040, EC 3.2.1.21). Catalysed by beta-glucosidase: bglX, D1818_04975, D1818_15090, D1818_17135.
(S)-2-Aminobutanoate <=> 2-Oxobutanoate. (S)-2-Aminobutanoate + 2-Oxoglutarate <=> 2-Oxobutanoate + L-Glutamate (R10991, EC 2.6.1.42). Catalysed by branched-chain amino acid aminotransferase: D1818_00275, D1818_18235, D1818_21340.
Isomaltose <=> D-Glucose. Isomaltose + H2O <=> alpha-D-Glucose + D-Glucose (R01718, EC 3.2.1.10). Catalysed by oligo-1,6-glucosidase: D1818_17155.
H. pylori KDO2-lipid IVA <=> Stearoyl-KDO2-lipid IVA. Octadecanoyl-[acyl-carrier protein] + H. pylori KDO2-lipid IVA <=> Stearoyl-KDO2-lipid IVA + Acyl-carrier protein (R12193, EC 2.3.1.-). Catalysed by Kdo2-lipid IVA lauroyltransferase/acyltransferase: D1818_23920, D1818_23925.
Daidzin <=> Daidzein. Daidzin + H2O <=> Daidzein + beta-D-Glucose (R13051, EC 3.2.1.21). Catalysed by beta-glucosidase: bglX, D1818_04975, D1818_15090, D1818_17135.
beta-L-Fucopyranose <=> L-Fucono-1,5-lactone. beta-L-Fucopyranose + NADP+ <=> L-Fucono-1,5-lactone + NADPH + H+ (R13105, EC 1.1.1.435). Catalysed by L-fucose dehydrogenase: D1818_05210.
Acyl-[acyl-carrier protein] + Malonyl-[acyl-carrier protein] <=> 3-Oxoacyl-[acyl-carrier protein] + CO2 + Acyl-carrier protein (R02768, EC 2.3.1.179, 2.3.1.41). Catalysed by 3-oxoacyl-[acyl-carrier-protein] synthase I: D1818_24750, D1818_24805; 3-oxoacyl-[acyl-carrier-protein] synthase II: fabF, D1818_24820.
1,3,4,6-Tetrachloro-1,4-cyclohexadiene + H2O <=> 2,4,5-Trichloro-2,5-cyclohexadiene-1-ol + Hydrochloric acid (R05369, EC 3.8.1.5). Catalysed by haloalkane dehalogenase: D1818_10615.
2,4,5-Trichloro-2,5-cyclohexadiene-1-ol + H2O <=> 2,5-Dichloro-2,5-cyclohexadiene-1,4-diol + Hydrochloric acid (R05370, EC 3.8.1.5). Catalysed by haloalkane dehalogenase: D1818_10615.

Other genes on the map
D1818_09660: cytochrome C oxidase subunit III [K00406]
D1818_09665: CcoQ/FixQ family Cbb3-type cytochrome c oxidase assembly chaperone [K00407]
D1818_01250: acyl-CoA desaturase [K00507; EC 1.14.19.1]
atpB (D1818_14110): ATP synthase F0 subunit A [K02108]
D1818_14100: F0F1 ATP synthase subunit B [K02109]
atpE (D1818_14105): ATP synthase F0 subunit C [K02110]
D1818_14090: F0F1 ATP synthase subunit alpha [K02111; EC 7.1.2.2, 7.2.2.1]
D1818_15780: F0F1 ATP synthase subunit beta [K02112; EC 7.1.2.2, 7.2.2.1]
atpH (D1818_14095): ATP synthase F1 subunit delta [K02113]
D1818_15785: F0F1 ATP synthase subunit epsilon [K02114]
atpG (D1818_14085): ATP synthase F1 subunit gamma [K02115]
D1818_11515: cytochrome c oxidase subunit I [K02274; EC 7.1.1.9]
D1818_11520: cytochrome c oxidase subunit II [K02275; EC 7.1.1.9]
D1818_11430: cytochrome oxidase subunit III [K02276; EC 7.1.1.9]
D1818_11435: heme-copper oxidase subunit III [K02276; EC 7.1.1.9]
D1818_10185: PASTA domain-containing protein [K03587; EC 3.4.16.4]
D1818_15350: monofunctional biosynthetic peptidoglycan transglycosylase [K03814; EC 2.4.99.28]
D1818_07265: NAD(P)/FAD-dependent oxidoreductase [K03885; EC 1.6.5.9]
D1818_13465: penicillin-binding protein [K05366; EC 2.4.99.28, 3.4.16.4]
D1818_13470: penicillin-binding protein [K05366; EC 2.4.99.28, 3.4.16.4]
D1818_21495: penicillin-binding protein [K05366; EC 2.4.99.28, 3.4.16.4]
pbpC (D1818_13015): penicillin-binding protein 1C [K05367; EC 2.4.99.28]
mrdA (D1818_11975): penicillin-binding protein 2 [K05515; EC 3.4.16.4]
D1818_06245: T9SS C-terminal target domain-containing protein [K08738]
D1818_13730: cytochrome C552 [K08738]
crtI (D1818_13185): phytoene desaturase [K10210; EC 1.14.99.44]
ccoN (D1818_09670): cytochrome-c oxidase, cbb3-type subunit I [K15862; EC 7.1.1.9]
D1818_04615: RNA-binding protein [K21162]
D1818_17175: CRTAC1 family protein [K21162]
D1818_17180: hypothetical protein [K21162]
D1818_17360: hypothetical protein [K21162]
D1818_19830: hypothetical protein [K21162]
D1818_05220: L-rhamnose mutarotase [K29028; EC 5.1.3.29]

Modules complete in this genome
Lysine biosynthesis, DAP aminotransferase pathway, aspartate => lysine (M00527)
Valine/isoleucine biosynthesis, pyruvate => valine / 2-oxobutanoate => isoleucine (M00019)
Tryptophan biosynthesis, chorismate => tryptophan (M00023)
C10-C20 isoprenoid biosynthesis, bacteria (M00364)
Histidine biosynthesis, PRPP => histidine (M00026)
Methionine degradation (M00035)
De novo purine biosynthesis, PRPP + glutamine => IMP (M00048)
Adenine ribonucleotide biosynthesis, IMP => ADP,ATP (M00049)
Guanine ribonucleotide biosynthesis, IMP => GDP,GTP (M00050)
Pyrimidine ribonucleotide biosynthesis, UMP => UDP/UTP,CDP/CTP (M00052)
Cytochrome c oxidase, cbb3-type (M00156)
Deoxyribonucleotide biosynthesis, ADP/GDP/CDP/UDP => dATP/dGTP/dCTP/dUTP (M00053)
beta-Oxidation, acyl-CoA synthesis (M00086)
C1-unit interconversion, prokaryotes (M00140)
Cysteine biosynthesis, homocysteine + serine => cysteine (M00338)
Histidine degradation, histidine => N-formiminoglutamate => glutamate (M00045)
Citrate cycle, first carbon oxidation, oxaloacetate => 2-oxoglutarate (M00010)
Citrate cycle, second carbon oxidation, 2-oxoglutarate => oxaloacetate (M00011)
Glyoxylate cycle (M00012)
Glycolysis, core module involving three-carbon compounds (M00002)
Gluconeogenesis, oxaloacetate => fructose-6P (M00003)
PRPP biosynthesis, ribose-5P => PRPP (M00005)
Pantothenate biosynthesis, valine/L-aspartate => pantothenate (M00119)
Pentose phosphate pathway, non-oxidative phase, fructose-6P => ribose-5P (M00007)
Citrate cycle (TCA cycle, Krebs cycle) (M00009)
Proline biosynthesis, glutamate => proline (M00015)
Threonine biosynthesis, aspartate => homoserine => threonine (M00018)
Coenzyme A biosynthesis, pantothenate => CoA (M00120)
Heme biosynthesis, plants and bacteria, glutamate => heme (M00121)
Cobalamin biosynthesis, cobyrinate a,c-diamide => cobalamin (M00122)
Biotin biosynthesis, pimeloyl-ACP/CoA => biotin (M00123)
Lycopene biosynthesis, geranylgeranyl-PP => lycopene (M00097)
Isoleucine biosynthesis, pyruvate => 2-oxobutanoate (M00535)
Cytochrome c oxidase, prokaryotes (M00155)
Glycine cleavage system (M00621)
Galactose degradation, Leloir pathway, galactose => alpha-D-glucose-1P (M00632)
UDP-Gal biosynthesis, Gal => UDP-Gal (M00554)
Isoleucine biosynthesis, threonine => 2-oxobutanoate => isoleucine (M00570)
Galacturonate degradation, bacteria, galacturonate => pyruvate + glyceraldehyde-3P (M00631)
F-type ATPase, prokaryotes and chloroplasts (M00157)
Phosphate acetyltransferase-acetate kinase pathway, acetyl-CoA => acetate (M00579)
Leucine biosynthesis, 2-oxoisovalerate => 2-oxoisocaproate (M00432)
Fatty acid biosynthesis, initiation (M00082)
Fatty acid biosynthesis, elongation (M00083)
CAM (Crassulacean acid metabolism), dark (M00168)
Pyruvate oxidation, pyruvate => acetyl-CoA (M00307)
Phosphatidylethanolamine (PE) biosynthesis, PA => PS => PE (M00093)
dTDP-L-Rha biosynthesis, Glc-1P => dTDP-L-Rha (M00793)
Glycogen biosynthesis, glucose-1P => glycogen/starch (M00854)
Lipoic acid biosynthesis, plants and bacteria, octanoyl-ACP => dihydrolipoyl-E2/H (M00881)
Molybdenum cofactor biosynthesis, GTP => molybdenum cofactor (M00880)
Proline degradation, proline => glutamate (M00970)
Proline metabolism (M00972)
Guanine ribonucleotide degradation, GMP => Urate (M00959)
UDP-GalNAcA biosynthesis, UDP-GlcNAc => UDP-GalNAcA (M01036)
UDP-ManNAcA biosynthesis, UDP-GlcNAc => UDP-ManNAcA (M01014)
dTDP-D-Fuc4NAc biosynthesis, Glc-1P => dTDP-D-Fuc4NAc (M01025)
Zeaxanthin biosynthesis, lycopene => beta-carotene => zeaxanthin (M01045)
GDP-Man biosynthesis, Fru-6P => GDP-Man (M01000)
GDP-6-deoxy-Tal biosynthesis, GDP-Man => GDP-6-deoxy-Tal (M01019)
